One subsystem of MYb416 (Mvgnu/glyclact), a genome-scale metabolic model of an organism or community that the file does not name: 3 reactions and 6 genes.
The model file names no subsystems; reactions are grouped by the subsystem or pathway that their identifiers have in BiGG, VMH, KEGG or MetaCyc, so a group may be only a fragment of its pathway.

- Cellobiose [extracellular space] + 2 H+ [cytosol] + Phosphoenolpyruvate [cytosol] -> Cellobiose 6 phosphate C12H21O14P [cytosol] + Pyruvate [cytosol]. CELLBpts_2, encoded by DNICLGPH_01014 or DNICLGPH_01650 or (DNICLGPH_01651 and DNICLGPH_02738).
- Alpha D-glucose [extracellular space] + Phosphoenolpyruvate [cytosol] -> Alpha-D-glucose 6 phosphate [cytosol] + Pyruvate [cytosol]. GLCADpts, encoded by DNICLGPH_03651.
- Phosphoenolpyruvate [cytosol] + D-Sorbitol [extracellular space] -> Pyruvate [cytosol] + D-Sorbitol 6-phosphate [cytosol]. D-sorbitol transport via PEP:Pyr PTS, encoded by DNICLGPH_00991.

Subsystem: PEP-dependent transporter